AGORA2 Staphylococcus aureus subsp aureus CIG1770: Glutathione metabolism
Organism: Staphylococcus aureus subsp aureus CIG1770
6 reactions and 4 genes.

reaction | equation | compartment | EC | gene rule | PMID
5GLUP5T1: (5-Glutamyl)-peptide:amino-acid 5-glutamyltransferase | L-3-Cyanoalanine + L-glutamate + H+ <=> gamma-Glutamyl-beta-cyanoalanine + H2O | cytosol | 2.3.2.2 | DH46_RS07680 | -
5GLUP5T2: (5-Glutamyl)-peptide:amino-acid 5-glutamyltransferase | L-3-Cyanoalanine + L-glutamate + 2 H+ => gamma-Glutamyl-3-aminopropiononitrile + CO2 + H2O | cytosol | 2.3.2.2 | DH46_RS07680 | -
AMPTASECG: Alanyl Aminopeptidase (Cys-Gly) | L-cysteinylglycine + H2O => L-cysteine + Glycine | cytosol | 3.4.11.1, 3.4.11.2, 3.4.11.23, 3.4.13.-, 3.4.13.18 | DH46_RS17020 or DH46_RS11255 or DH46_RS14825 | -
GLUCYS: Gamma-Glutamylcysteine Synthetase | ATP + L-cysteine + L-glutamate => ADP + gamma-L-Glutamyl-L-cysteine + H+ + phosphate | cytosol | 6.3.2.2 | - | -
GTHS: Glutathione Synthetase | ATP + gamma-L-Glutamyl-L-cysteine + Glycine => ADP + Reduced glutathione + H+ + phosphate | cytosol | 6.3.2.3 | - | -
GGTA: Gamma-glutamyltransferase | L-cysteinylglycine + L-glutamate => Reduced glutathione + H2O | cytosol | 2.3.2.2 | DH46_RS07680 | -

Genes: DH46_RS07680, DH46_RS17020, DH46_RS11255, DH46_RS14825